A KEGG organism pathway
Organism: Pseudonocardia sp. HH130629-09 (Prokaryotes > Bacteria > Actinomycetota > Pseudonocardia)
The steps and any description are KEGG's general ones. This genome's genes are matched to them by orthology.

## Reaction sequence 1
1) Pyruvate => (S)-2-Acetolactate. (S)-2-Acetolactate + CO2 <=> 2 Pyruvate (R00226, EC 2.2.1.6). Catalysed by acetolactate synthase I/II/III large subunit: XF36_14600, XF36_18845; acetolactate synthase I/III small subunit: XF36_18840.
2) (S)-2-Acetolactate <=> 3-Hydroxy-3-methyl-2-oxobutanoic acid (R05071, EC 1.1.1.86). Catalysed by ketol-acid reductoisomerase: XF36_18835.
3) 3-Hydroxy-3-methyl-2-oxobutanoic acid => (R)-2,3-Dihydroxy-3-methylbutanoate. (R)-2,3-Dihydroxy-3-methylbutanoate + NADP+ <=> 3-Hydroxy-3-methyl-2-oxobutanoic acid + NADPH + H+ (R04440, EC 1.1.1.86). Catalysed by ketol-acid reductoisomerase: XF36_18835.
- Alternative to steps 2-3: (S)-2-Acetolactate => (R)-2,3-Dihydroxy-3-methylbutanoate. (R)-2,3-Dihydroxy-3-methylbutanoate + NADP+ <=> (S)-2-Acetolactate + NADPH + H+ (R04439, EC 1.1.1.86). Catalysed by ketol-acid reductoisomerase: XF36_18835.
4) (R)-2,3-Dihydroxy-3-methylbutanoate => 3-Methyl-2-oxobutanoic acid. (R)-2,3-Dihydroxy-3-methylbutanoate <=> 3-Methyl-2-oxobutanoic acid + H2O (R04441, EC 4.2.1.9). Catalysed by dihydroxy-acid dehydratase: XF36_12020, XF36_18855.
5) 3-Methyl-2-oxobutanoic acid <=> L-Valine. L-Valine + 2-Oxoglutarate <=> 3-Methyl-2-oxobutanoic acid + L-Glutamate (R01214, EC 2.6.1.42). Catalysed by branched-chain amino acid aminotransferase: XF36_08805.
6) New starting compound: 2-Oxobutanoate => (S)-2-Aceto-2-hydroxybutanoate. Pyruvate + 2-Oxobutanoate <=> (S)-2-Aceto-2-hydroxybutanoate + CO2 (R08648, EC 2.2.1.6). Catalysed by acetolactate synthase I/II/III large subunit: XF36_14600, XF36_18845; acetolactate synthase I/III small subunit: XF36_18840.
7) (S)-2-Aceto-2-hydroxybutanoate <=> (R)-3-Hydroxy-3-methyl-2-oxopentanoate (R05069, EC 1.1.1.86). Catalysed by ketol-acid reductoisomerase: XF36_18835.
8) (R)-3-Hydroxy-3-methyl-2-oxopentanoate => (R)-2,3-Dihydroxy-3-methylpentanoate. (R)-2,3-Dihydroxy-3-methylpentanoate + NADP+ <=> (R)-3-Hydroxy-3-methyl-2-oxopentanoate + NADPH + H+ (R05068, EC 1.1.1.86). Catalysed by ketol-acid reductoisomerase: XF36_18835.
9) (R)-2,3-Dihydroxy-3-methylpentanoate => (S)-3-Methyl-2-oxopentanoic acid. (R)-2,3-Dihydroxy-3-methylpentanoate <=> (S)-3-Methyl-2-oxopentanoic acid + H2O (R05070, EC 4.2.1.9). Catalysed by dihydroxy-acid dehydratase: XF36_12020, XF36_18855.
10) (S)-3-Methyl-2-oxopentanoic acid <=> L-Isoleucine. L-Isoleucine + 2-Oxoglutarate <=> (S)-3-Methyl-2-oxopentanoic acid + L-Glutamate (R02199, EC 2.6.1.42). Catalysed by branched-chain amino acid aminotransferase: XF36_08805.

## Reaction sequence 2
1) Oxaloacetate + Acetyl-CoA => Citrate. Citrate + CoA <=> Acetyl-CoA + H2O + Oxaloacetate (R00351, EC 2.3.3.1, 2.3.3.5). Catalysed by citrate synthase: XF36_03220, XF36_03250, XF36_03835, XF36_03840, XF36_04490, XF36_22120, XF36_22140.
2) Citrate => Isocitrate. Citrate <=> cis-Aconitate + H2O (R01325, EC 4.2.1.3). Catalysed by aconitate hydratase: acnA (XF36_09205). Then: Isocitrate <=> cis-Aconitate + H2O (R01900, EC 4.2.1.3). Catalysed by aconitate hydratase: acnA. Alternatively: Citrate <=> Isocitrate (R01324, EC 4.2.1.3). Catalysed by aconitate hydratase: acnA.
3) Isocitrate => 2-Oxoglutarate. Isocitrate + NADP+ <=> Oxalosuccinate + NADPH + H+ (R01899, EC 1.1.1.42). Catalysed by isocitrate dehydrogenase: XF36_01670. Then: Oxalosuccinate <=> 2-Oxoglutarate + CO2 (R00268, EC 1.1.1.42). Catalysed by isocitrate dehydrogenase: XF36_01670. Alternatively: Isocitrate + NADP+ <=> 2-Oxoglutarate + CO2 + NADPH + H+ (R00267, EC 1.1.1.42). Catalysed by isocitrate dehydrogenase: XF36_01670.

## Reaction sequence 3
1) L-Glutamate => N-Acetyl-L-glutamate. Acetyl-CoA + L-Glutamate <=> CoA + N-Acetyl-L-glutamate (R00259, EC 2.3.1.1). Catalysed by amino-acid N-acetyltransferase: XF36_17445; glutamate N-acetyltransferase / amino-acid N-acetyltransferase: XF36_14120; N-acetylglutamate synthase: XF36_20350.
2) N-Acetyl-L-glutamate => N-Acetyl-L-glutamate 5-phosphate. ATP + N-Acetyl-L-glutamate <=> ADP + N-Acetyl-L-glutamate 5-phosphate (R02649, EC 2.7.2.8). Catalysed by acetylglutamate kinase: XF36_14115.
3) N-Acetyl-L-glutamate 5-phosphate => N-Acetyl-L-glutamate 5-semialdehyde. N-Acetyl-L-glutamate 5-semialdehyde + Orthophosphate + NADP+ <=> N-Acetyl-L-glutamate 5-phosphate + NADPH + H+ (R03443, EC 1.2.1.38). Catalysed by N-acetyl-gamma-glutamyl-phosphate reductase: XF36_14125.
4) N-Acetyl-L-glutamate 5-semialdehyde => N-Acetylornithine. N-Acetylornithine + 2-Oxoglutarate <=> N-Acetyl-L-glutamate 5-semialdehyde + L-Glutamate (R02283, EC 2.6.1.11). Catalysed by acetylornithine/N-succinyldiaminopimelate aminotransferase: XF36_14110.
5) N-Acetylornithine => L-Ornithine. N-Acetylornithine + L-Glutamate <=> L-Ornithine + N-Acetyl-L-glutamate (R02282, EC 2.3.1.35). Catalysed by glutamate N-acetyltransferase / amino-acid N-acetyltransferase: XF36_14120.

## Reaction sequence 4
1) 3-Methyl-2-oxobutanoic acid + Acetyl-CoA => alpha-Isopropylmalate. alpha-Isopropylmalate + CoA <=> Acetyl-CoA + 3-Methyl-2-oxobutanoic acid + H2O (R01213, EC 2.3.3.13). Catalysed by 2-isopropylmalate synthase: XF36_23420.
2) alpha-Isopropylmalate => (2R,3S)-3-Isopropylmalate. alpha-Isopropylmalate <=> 2-Isopropylmaleate + H2O (R03968, EC 4.2.1.33). Catalysed by 3-isopropylmalate/(R)-2-methylmalate dehydratase large subunit: XF36_18755; 3-isopropylmalate/(R)-2-methylmalate dehydratase small subunit: XF36_18750. Then: (2R,3S)-3-Isopropylmalate <=> 2-Isopropylmaleate + H2O (R04001, EC 4.2.1.33). Catalysed by 3-isopropylmalate/(R)-2-methylmalate dehydratase large subunit: XF36_18755; 3-isopropylmalate/(R)-2-methylmalate dehydratase small subunit: XF36_18750.
3) (2R,3S)-3-Isopropylmalate => 4-Methyl-2-oxopentanoate. (2R,3S)-3-Isopropylmalate + NAD+ <=> (2S)-2-Isopropyl-3-oxosuccinate + NADH + H+ (R04426, EC 1.1.1.85). Catalysed by 3-isopropylmalate dehydrogenase: XF36_18815. Then: 4-Methyl-2-oxopentanoate + CO2 <=> (2S)-2-Isopropyl-3-oxosuccinate (R01652). Non-enzymatic.

## Reaction sequence 5
1) L-Aspartate => 4-Phospho-L-aspartate. ATP + L-Aspartate <=> ADP + 4-Phospho-L-aspartate (R00480, EC 2.7.2.4). Catalysed by aspartate kinase: XF36_23325.
2) 4-Phospho-L-aspartate => L-Aspartate 4-semialdehyde. L-Aspartate 4-semialdehyde + Orthophosphate + NADP+ <=> 4-Phospho-L-aspartate + NADPH + H+ (R02291, EC 1.2.1.11). Catalysed by aspartate-semialdehyde dehydrogenase: XF36_23320.
3) L-Aspartate 4-semialdehyde => L-2,4-Diaminobutanoate. L-Glutamate + L-Aspartate 4-semialdehyde <=> 2-Oxoglutarate + L-2,4-Diaminobutanoate (R06977, EC 2.6.1.76). Catalysed by diaminobutyrate-2-oxoglutarate transaminase: XF36_27780.
4) L-2,4-Diaminobutanoate => N(gamma)-Acetyldiaminobutyrate. L-2,4-Diaminobutanoate + Acetyl-CoA <=> N(gamma)-Acetyldiaminobutyrate + CoA (R06978, EC 2.3.1.178). Catalysed by L-2,4-diaminobutyric acid acetyltransferase: XF36_27775.
5) N(gamma)-Acetyldiaminobutyrate => Ectoine. N(gamma)-Acetyldiaminobutyrate <=> H2O + Ectoine (R06979, EC 4.2.1.108). Catalysed by L-ectoine synthase: ectC (XF36_27785).

## Reaction sequence 6 (genes listed for only part of it)
1) Pyruvate => (R)-2-Methylmalate. Reaction R07399. No gene is listed for this step.
2) (R)-2-Methylmalate => 2-Methylmaleate. (R)-2-Methylmalate <=> 2-Methylmaleate + H2O (R03896, EC 4.2.1.35). Catalysed by 3-isopropylmalate/(R)-2-methylmalate dehydratase large subunit: XF36_18755; 3-isopropylmalate/(R)-2-methylmalate dehydratase small subunit: XF36_18750.
3) 2-Methylmaleate => D-erythro-3-Methylmalate. 2-Methylmaleate + H2O <=> D-erythro-3-Methylmalate (R03898, EC 4.2.1.35). Catalysed by 3-isopropylmalate/(R)-2-methylmalate dehydratase large subunit: XF36_18755; 3-isopropylmalate/(R)-2-methylmalate dehydratase small subunit: XF36_18750.
4) D-erythro-3-Methylmalate => 2-Oxobutanoate. 2-Oxobutanoate + CO2 + NADH + H+ <=> D-erythro-3-Methylmalate + NAD+ (R00994, EC 1.1.1.85). Catalysed by 3-isopropylmalate dehydrogenase: XF36_18815.

## Further reactions
- 2-Oxoglutarate => Succinyl-CoA. 2 Reduced ferredoxin + Succinyl-CoA + CO2 + 2 H+ <=> 2 Oxidized ferredoxin + 2-Oxoglutarate + CoA (R01197, EC 1.2.7.11, 1.2.7.3). Catalysed by 2-oxoglutarate/2-oxoacid ferredoxin oxidoreductase subunit alpha: XF36_00735; 2-oxoglutarate/2-oxoacid ferredoxin oxidoreductase subunit beta: XF36_00730.
- 2-Oxoglutarate => Succinyl-CoA. 2-Oxoglutarate + CoA + NAD+ <=> Succinyl-CoA + CO2 + NADH + H+ (R08549, EC 1.2.1.105). Catalysed by dihydrolipoyl dehydrogenase: XF36_08770, XF36_10375; 2-oxoglutarate dehydrogenase E2 component (dihydrolipoamide succinyltransferase): XF36_06165; multifunctional 2-oxoglutarate metabolism enzyme: kgd (XF36_02465).
- 2-Oxoadipate => Glutaryl-CoA. 2-Oxoadipate + CoA + NAD+ <=> Glutaryl-CoA + CO2 + NADH + H+ (R01933, EC 1.2.1.-). Catalysed by dihydrolipoyl dehydrogenase: XF36_08770, XF36_10375; 2-oxoglutarate dehydrogenase E2 component (dihydrolipoamide succinyltransferase): XF36_06165.
- 2-Oxoadipate <=> L-2-Aminoadipate. L-2-Aminoadipate + 2-Oxoglutarate <=> 2-Oxoadipate + L-Glutamate (R01939, EC 2.6.1.39). Catalysed by 2-aminoadipate transaminase: XF36_25430.
- Pyruvate => Acetyl-CoA. Pyruvate + CoA + NAD+ <=> Acetyl-CoA + CO2 + NADH + H+ (R00209, EC 1.2.1.104). Catalysed by pyruvate dehydrogenase E1 component: XF36_06025, XF36_08430; dihydrolipoyl dehydrogenase: XF36_08770, XF36_10375; pyruvate dehydrogenase E2 component (dihydrolipoyllysine-residue acetyltransferase): XF36_08765.
- Pyruvate => Acetyl-CoA. 2 Reduced ferredoxin + Acetyl-CoA + CO2 + 2 H+ <=> 2 Oxidized ferredoxin + Pyruvate + CoA (R01196, EC 1.2.7.11). Catalysed by 2-oxoglutarate/2-oxoacid ferredoxin oxidoreductase subunit alpha: XF36_00735; 2-oxoglutarate/2-oxoacid ferredoxin oxidoreductase subunit beta: XF36_00730.
- 3-Methyl-2-oxobutanoic acid => 2-Methylpropanoyl-CoA. 3-Methyl-2-oxobutanoic acid + CoA + NAD+ <=> 2-Methylpropanoyl-CoA + CO2 + NADH + H+ (R01210, EC 1.2.1.25). Catalysed by 2-oxoisovalerate dehydrogenase E1 component subunit alpha: XF36_05685, XF36_27320; 2-oxoisovalerate dehydrogenase E1 component subunit beta: XF36_05690, XF36_27315; dihydrolipoyl dehydrogenase: XF36_08770, XF36_10375; 2-oxoisovalerate dehydrogenase E2 component (dihydrolipoyl transacylase): XF36_05695, XF36_27310.
- 2-Oxobutanoate <=> (S)-2-Aminobutanoate. (S)-2-Aminobutanoate + 2-Oxoglutarate <=> 2-Oxobutanoate + L-Glutamate (R10991, EC 2.6.1.42). Catalysed by branched-chain amino acid aminotransferase: XF36_08805.
- (S)-3-Methyl-2-oxopentanoic acid => (S)-2-Methylbutanoyl-CoA. (S)-3-Methyl-2-oxopentanoic acid + CoA + NAD+ <=> (S)-2-Methylbutanoyl-CoA + CO2 + NADH + H+ (R03171, EC 1.2.1.25). Catalysed by 2-oxoisovalerate dehydrogenase E1 component subunit alpha: XF36_05685, XF36_27320; 2-oxoisovalerate dehydrogenase E1 component subunit beta: XF36_05690, XF36_27315; dihydrolipoyl dehydrogenase: XF36_08770, XF36_10375; 2-oxoisovalerate dehydrogenase E2 component (dihydrolipoyl transacylase): XF36_05695, XF36_27310.
- alpha-Isopropylmalate => (2R,3S)-3-Isopropylmalate. (2R,3S)-3-Isopropylmalate <=> alpha-Isopropylmalate (R10170, EC 4.2.1.33). Catalysed by 3-isopropylmalate/(R)-2-methylmalate dehydratase large subunit: XF36_18755; 3-isopropylmalate/(R)-2-methylmalate dehydratase small subunit: XF36_18750.
- (2R,3S)-3-Isopropylmalate => 4-Methyl-2-oxopentanoate. (2R,3S)-3-Isopropylmalate + NAD+ <=> 4-Methyl-2-oxopentanoate + CO2 + NADH + H+ (R10052, EC 1.1.1.85). Catalysed by 3-isopropylmalate dehydrogenase: XF36_18815.
- 4-Methyl-2-oxopentanoate <=> L-Leucine. L-Leucine + 2-Oxoglutarate <=> 4-Methyl-2-oxopentanoate + L-Glutamate (R01090, EC 2.6.1.42). Catalysed by branched-chain amino acid aminotransferase: XF36_08805.
- 4-Methyl-2-oxopentanoate => 3-Methylbutanoyl-CoA. 4-Methyl-2-oxopentanoate + CoA + NAD+ <=> 3-Methylbutanoyl-CoA + CO2 + NADH + H+ (R01651, EC 1.2.1.25). Catalysed by 2-oxoisovalerate dehydrogenase E1 component subunit alpha: XF36_05685, XF36_27320; 2-oxoisovalerate dehydrogenase E1 component subunit beta: XF36_05690, XF36_27315; dihydrolipoyl dehydrogenase: XF36_08770, XF36_10375; 2-oxoisovalerate dehydrogenase E2 component (dihydrolipoyl transacylase): XF36_05695, XF36_27310.
- L-Alanine <=> Pyruvate. L-Alanine + Glyoxylate <=> Pyruvate + Glycine (R00369, EC 2.6.1.44, 2.6.1.-). Catalysed by alanine-glyoxylate transaminase / serine-glyoxylate transaminase / serine-pyruvate transaminase: XF36_07780; 2-aminoadipate transaminase: XF36_25430.
- 2-(2'-Methylthio)ethylmalic acid <=> 3-(2'-Methylthio)ethylmalic acid (R08620, EC 4.2.1.170). Catalysed by 3-isopropylmalate/(R)-2-methylmalate dehydratase large subunit: XF36_18755.
- Links 2-Oxo-5-methylthiopentanoic acid and Homomethionine. 2-Oxo-5-methylthiopentanoic acid + L-Amino acid <=> Homomethionine + 2-Oxo acid (R08622, EC 2.6.1.-). Catalysed by branched-chain amino acid aminotransferase: XF36_08805.
- 2-(3'-Methylthio)propylmalic acid <=> 3-(3'-Methylthio)propylmalic acid (R08624, EC 4.2.1.170). Catalysed by 3-isopropylmalate/(R)-2-methylmalate dehydratase large subunit: XF36_18755.
- Links 2-Oxo-6-methylthiohexanoic acid and Dihomomethionine. 2-Oxo-6-methylthiohexanoic acid + L-Amino acid <=> Dihomomethionine + 2-Oxo acid (R08626, EC 2.6.1.-). Catalysed by branched-chain amino acid aminotransferase: XF36_08805.
- 2-(4'-Methylthio)butylmalic acid <=> 3-(4'-Methylthio)butylmalic acid (R08628, EC 4.2.1.170). Catalysed by 3-isopropylmalate/(R)-2-methylmalate dehydratase large subunit: XF36_18755.
- 2-(5'-Methylthio)pentylmalic acid <=> 3-(5'-Methylthio)pentylmalic acid (R08634, EC 4.2.1.170). Catalysed by 3-isopropylmalate/(R)-2-methylmalate dehydratase large subunit: XF36_18755.
- 2-(6'-Methylthio)hexylmalic acid <=> 3-(6'-Methylthio)hexylmalic acid (R08641, EC 4.2.1.170). Catalysed by 3-isopropylmalate/(R)-2-methylmalate dehydratase large subunit: XF36_18755.
- 2-(7'-Methylthio)heptylmalic acid <=> 3-(7'-Methylthio)heptylmalic acid (R08645, EC 4.2.1.170). Catalysed by 3-isopropylmalate/(R)-2-methylmalate dehydratase large subunit: XF36_18755.

The pathway described above: 2-Oxocarboxylic acid metabolism - Pseudonocardia sp. HH130629-09
KEGG pathway pseh01210
Class: Pathway map

## Modules complete in this genome
- Valine/isoleucine biosynthesis, pyruvate => valine / 2-oxobutanoate => isoleucine (M00019)
- Ornithine biosynthesis, glutamate => ornithine (M00028)
- Ectoine biosynthesis, aspartate => ectoine (M00033)
- Citrate cycle, first carbon oxidation, oxaloacetate => 2-oxoglutarate (M00010)
- Citrate cycle, second carbon oxidation, 2-oxoglutarate => oxaloacetate (M00011)
- Leucine biosynthesis, 2-oxoisovalerate => 2-oxoisocaproate (M00432)
- Pyruvate oxidation, pyruvate => acetyl-CoA (M00307)
